# Glycerophospholipid metabolism - Aeromonas hydrophila AL06-06
KEGG pathway ahh00564
Organism: Aeromonas hydrophila AL06-06 (Prokaryotes > Bacteria > other Gammaproteobacteria > Aeromonas)
Derived from the reference map by orthology, which does not show that the pathway is active here.
Only part of this genome's gene assignments is listed here.
Class: Metabolism > Lipid metabolism

[Phosphatidylethanolamine (PE) biosynthesis, PA => PS => PE (module M00093, complete in this genome)]
1) Phosphatidate => CDP-diacylglycerol. CTP + Phosphatidate <=> Diphosphate + CDP-diacylglycerol (R01799, EC 2.7.7.41). Catalysed by phosphatidate cytidylyltransferase: RY45_06320.
2) CDP-diacylglycerol => Phosphatidylserine. CDP-diacylglycerol + L-Serine <=> CMP + Phosphatidylserine (R01800, EC 2.7.8.8). Catalysed by CDP-diacylglycerol---serine O-phosphatidyltransferase: pssA (RY45_01720).
3) Phosphatidylserine => Phosphatidylethanolamine. Phosphatidylserine <=> Phosphatidylethanolamine + CO2 (R02055, EC 4.1.1.65). Catalysed by phosphatidylserine decarboxylase: RY45_17805, RY45_21305.

[Further reactions]
- 1,2-Diacyl-sn-glycerol => Phosphatidate. ATP + 1,2-Diacyl-sn-glycerol <=> ADP + Phosphatidate (R02240, EC 2.7.1.107). Catalysed by diacylglycerol kinase (ATP): RY45_14365.
- sn-Glycero-3-phosphocholine => sn-Glycerol 3-phosphate + Choline. sn-Glycero-3-phosphocholine + H2O <=> Choline + sn-Glycerol 3-phosphate (R01030, EC 3.1.4.46). Catalysed by glycerophosphoryl diester phosphodiesterase: glpQ (RY45_09050), RY45_16535.
- sn-Glycerol 3-phosphate <=> Glycerone phosphate. sn-Glycerol 3-phosphate + NAD+ <=> Glycerone phosphate + NADH + H+ (R00842, EC 1.1.1.94). Catalysed by glycerol-3-phosphate dehydrogenase (NAD(P)+): RY45_01775.
- 1-Acyl-sn-glycerol 3-phosphate => Phosphatidate. Phosphatidate + CoA <=> 1-Acyl-sn-glycerol 3-phosphate + Acyl-CoA (R02241, EC 2.3.1.51). Catalysed by 1-acyl-sn-glycerol-3-phosphate acyltransferase: RY45_19360.
- sn-Glycerol 3-phosphate <=> Glycerone phosphate. sn-Glycerol 3-phosphate + NADP+ <=> Glycerone phosphate + NADPH + H+ (R00844, EC 1.1.1.94). Catalysed by glycerol-3-phosphate dehydrogenase (NAD(P)+): RY45_01775.
- sn-Glycerol 3-phosphate <=> Glycerone phosphate. sn-Glycerol 3-phosphate + FAD <=> Glycerone phosphate + FADH2 (R00848, EC 1.1.5.3). Catalysed by glycerol-3-phosphate dehydrogenase: glpD (RY45_09045), RY45_10580; glycerol-3-phosphate dehydrogenase subunit B: RY45_10575; glycerol-3-phosphate dehydrogenase subunit C: glpC (RY45_10570).
- sn-Glycerol 3-phosphate => 1-Acyl-sn-glycerol 3-phosphate. sn-Glycerol 3-phosphate + Acyl-CoA <=> 1-Acyl-sn-glycerol 3-phosphate + CoA (R00851, EC 2.3.1.15). Catalysed by glycerol-3-phosphate O-acyltransferase: RY45_01195.
- sn-Glycerol 3-phosphate => 1-Acyl-sn-glycerol 3-phosphate. Acyl phosphate + sn-Glycerol 3-phosphate <=> 1-Acyl-sn-glycerol 3-phosphate + Orthophosphate (R12241, EC 2.3.1.275). Catalysed by acyl phosphate:glycerol-3-phosphate acyltransferase: RY45_19920.
- sn-Glycero-3-phosphoethanolamine => Ethanolamine + sn-Glycerol 3-phosphate. sn-Glycero-3-phosphoethanolamine + H2O <=> Ethanolamine + sn-Glycerol 3-phosphate (R01470, EC 3.1.4.46). Catalysed by glycerophosphoryl diester phosphodiesterase: glpQ, RY45_16535.
- CDP-diacylglycerol => Phosphatidylglycerophosphate. CDP-diacylglycerol + sn-Glycerol 3-phosphate <=> CMP + Phosphatidylglycerophosphate (R01801, EC 2.7.8.5). Catalysed by CDP-diacylglycerol---glycerol-3-phosphate 3-phosphatidyltransferase: RY45_14560.
- Phosphatidylglycerophosphate => Phosphatidylglycerol. Phosphatidylglycerophosphate + H2O <=> Phosphatidylglycerol + Orthophosphate (R02029, EC 3.1.3.27). Catalysed by phosphatidylglycerophosphatase A: RY45_17150; phosphatidylglycerophosphatase B: RY45_14095.
- Phosphatidylglycerol => Cardiolipin. 2 Phosphatidylglycerol <=> Cardiolipin + Glycerol (R07390, EC 2.7.8.-). Catalysed by cardiolipin synthase A/B: cls (RY45_06970).

[Other genes on the map]
- RY45_00175: lysophospholipase [K01048; EC 3.1.1.5]

[Modules complete in this genome]
- Phosphatidylethanolamine (PE) biosynthesis, PA => PS => PE (M00093)
